One subsystem of acMicro-1 (celawson87/reverseEcology), a genome-scale metabolic model of an organism or community that the file does not name: 7 reactions and 8 genes.
The model file names no subsystems; reactions are grouped by the subsystem or pathway that their identifiers have in BiGG, VMH, KEGG or MetaCyc, so a group may be only a fragment of its pathway.

reaction | equation | compartment | EC | gene rule | PMID
3-Phospho-D-glycerate:NAD+ 2-oxidoreductase | NAD + 3-Phosphoglycerate ⇌ NADH + H+ + 3-Phosphonooxypyruvate | cytosol | 1.1.1.95 | acMicro-1_CDS_3 | -
3-Phosphoserine:2-oxoglutarate aminotransferase | 2-Oxoglutarate + phosphoserine ⇌ L-Glutamate + 3-Phosphonooxypyruvate | cytosol | 2.6.1.52 | acMicro-1_CDS_646 | -
L-threonine ammonia-lyase | L-Threonine → NH3 + 2-Oxobutyrate | cytosol | 4.3.1.19 | acMicro-1_CDS_722 | -
L-Cystathionine Lysteine-lyase (deaminating) | H2O + Cystathionine → NH3 + L-Cysteine + 2-Oxobutyrate | cytosol | 4.4.1.1 | acMicro-1_CDS_684 | -
5,10-Methylenetetrahydrofolate:glycine hydroxymethyltransferase | H2O + Glycine + 5-10-Methylenetetrahydrofolate ⇌ L-Serine + Tetrahydrofolate | cytosol | 2.1.2.1 | acMicro-1_CDS_625 | -
L-Serine hydro-lyase (adding indoleglycerol-phosphate) | L-Serine + Indoleglycerol phosphate → H2O + L-Tryptophan + Glyceraldehyde3-phosphate | cytosol | 4.2.1.20 | acMicro-1_CDS_73 and acMicro-1_CDS_72 | -
L-O-Phosphoserine phosphohydrolase | H2O + phosphoserine → Phosphate + L-Serine + H+ | cytosol | 3.1.3.3 | acMicro-1_CDS_742 | -

Subsystem: Glycine, serine and threonine metabolism